tRNA charging in an organism or community that the file does not name
Subsystem of output_orthofinder_from_HS (PaulineGHG/aucomana), a genome-scale metabolic model of an organism or community that the file does not name. It holds 21 reactions and 25 genes.

1. alanyl-tRNA synthetase (ALANINE--TRNA-LIGASE-RXN)
   a tRNAAla + ATP + L-alanine -> an L-alanyl-[tRNAAla] + diphosphate + AMP  (cytosol)
   Genes: LF82_0058

2. arginyl-tRNA synthetase (ARGININE--TRNA-LIGASE-RXN)
   a tRNAArg + L-arginine + ATP -> an L-arginyl-[tRNAArg] + diphosphate + AMP  (cytosol)
   Genes: LF82_0128

3. asparagine tRNA synthetase (ASPARAGINE--TRNA-LIGASE-RXN)
   tRNAAsn + ATP + L-asparagine -> an L-asparaginyl-[tRNAAsn] + diphosphate + AMP  (cytosol)
   Genes: LF82_0168

4. aspartyl-tRNA synthetase (ASPARTATE--TRNA-LIGASE-RXN)
   ATP + tRNAasp + L-aspartate -> an L-aspartyl-[tRNAasp] + diphosphate + AMP  (cytosol)
   Genes: LF82_0175

5. cysteinyl tRNA synthetase (CYSTEINE--TRNA-LIGASE-RXN)
   a tRNACys + ATP + L-cysteine -> an L-cysteinyl-[tRNACys] + diphosphate + AMP  (cytosol)
   Genes: LF82_0423

6. glutamyl-tRNA synthetase (GLURS-RXN)
   ATP + a tRNAglu + L-glutamate -> an L-glutamyl-[tRNAGlu] + diphosphate + AMP  (cytosol)
   Genes: LF82_0888

7. glutaminyl-tRNA synthetase (GLUTAMINE--TRNA-LIGASE-RXN)
   a tRNAGln + ATP + L-glutamine -> an L-glutaminyl-[tRNAGln] + diphosphate + AMP  (cytosol)
   Genes: LF82_0856

8. glycyl-tRNA synthetase (GLYCINE--TRNA-LIGASE-RXN)
   a tRNAGly + glycine + ATP -> a glycyl-[tRNAGly] + diphosphate + AMP  (cytosol)
   Genes: (LF82_0893) or (LF82_0892)

9. histidyl-tRNA synthetase (HISTIDINE--TRNA-LIGASE-RXN)
   a tRNAHis + ATP + L-histidine -> an L-histidyl-[tRNAHis] + diphosphate + AMP  (cytosol)
   Genes: LF82_1011

10. isoleucyl-tRNA synthetase (ISOLEUCINE--TRNA-LIGASE-RXN)
   a tRNAIle + L-isoleucine + ATP -> an L-isoleucyl-[tRNAIle] + diphosphate + AMP  (cytosol)
   Genes: LF82_1096

11. leucyl-tRNA synthetase (LEUCINE--TRNA-LIGASE-RXN)
   a tRNALeu + ATP + L-leucine -> an L-leucyl-[tRNALeu] + diphosphate + AMP  (cytosol)
   Genes: LF82_1186

12. lysyl-tRNA synthetase (LYSINE--TRNA-LIGASE-RXN)
   L-lysine + ATP + a tRNALys -> AMP + an L-lysyl-[tRNALys] + diphosphate  (cytosol)
   Genes: (LF82_1693) or (LF82_1245) or (LF82_1243)

13. putative methionyl-tRNA synthetase, beta subunit (METHIONINE--TRNA-LIGASE-RXN)
   elongator tRNAMet + ATP + L-methionine -> an L-methionyl-[elongator tRNAMet] + diphosphate + AMP  (cytosol)
   Genes: (LF82_1322) or (LF82_3226)

14. phenylalanyl-tRNA synthetase (PHENYLALANINE--TRNA-LIGASE-RXN)
   ATP + a tRNAPhe + L-phenylalanine -> an L-phenylalanyl-[tRNAPhe] + diphosphate + AMP  (cytosol)
   Genes: (LF82_1638) or (LF82_1639)

15. prolyl-tRNA synthetase (PROLINE--TRNA-LIGASE-RXN)
   a tRNAPro + L-proline + ATP -> an L-prolyl-[tRNAPro] + diphosphate + AMP  (cytosol)
   Genes: LF82_1734

16. putative methionyl-tRNA synthetase, beta subunit (RXN-16165)
   initiator tRNAMet + L-methionine + ATP -> an L-methionyl-[initiator tRNAMet] + diphosphate + AMP  (cytosol)
   Genes: (LF82_1322) or (LF82_3226)

17. seryl-tRNA synthetase (SERINE--TRNA-LIGASE-RXN)
   a tRNAser + L-serine + ATP -> an L-seryl-[tRNAser] + diphosphate + AMP  (cytosol)
   Genes: LF82_2118

18. threonyl-tRNA synthetase (THREONINE--TRNA-LIGASE-RXN)
   a tRNAThr + L-threonine + ATP -> an L-threonyl-[tRNAThr] + diphosphate + AMP  (cytosol)
   Genes: LF82_2262

19. tryptophanyl-tRNA synthetase (TRYPTOPHAN--TRNA-LIGASE-RXN)
   a tRNATrp + ATP + L-tryptophan -> AMP + diphosphate + an L-tryptophanyl-[tRNATrp]  (cytosol)
   Genes: LF82_2316

20. tyrosyl-tRNA synthetase (TYROSINE--TRNA-LIGASE-RXN)
   a tRNATyr + L-tyrosine + ATP -> an L-tyrosyl-[tRNATyr] + diphosphate + AMP  (cytosol)
   Genes: LF82_2342

21. valyl-tRNA synthetase (VALINE--TRNA-LIGASE-RXN)
   a tRNAVal + L-valine + ATP -> an L-valyl-[tRNAVal] + diphosphate + AMP  (cytosol)
   Genes: LF82_2407

Genes: LF82_0058, LF82_0128, LF82_0168, LF82_0175, LF82_0423, LF82_0888, LF82_0856, LF82_0893, LF82_0892, LF82_1011, LF82_1096, LF82_1186, LF82_1693, LF82_1245, LF82_1243, LF82_1322, LF82_3226, LF82_1638, LF82_1639, LF82_1734, LF82_2118, LF82_2262, LF82_2316, LF82_2342, LF82_2407